PWY-8086-GS in an organism or community that the file does not name
Subsystem of filtered-Reactions.tbl (DriesClose/Validation-PaRMMoSaHN), a genome-scale metabolic model of an organism or community that the file does not name. It holds 9 reactions and 8 genes.

1. (S)-Lactate:NAD+ oxidoreductase (rxn00499_c0), EC 1.1.1.27
   NAD + L-Lactate <-> H+ + Pyruvate + NADH  (cytosol)
   Genes: KDHFCO_02065 or KDHFCO_02475 or KDHFCO_05870 or KDHFCO_07460

2. Pyruvate:carbon-dioxide ligase (ADP-forming) (rxn00250_c0), EC 6.4.1.1
   Pyruvate + ATP + H2CO3 -> Phosphate + H+ + ADP + Oxaloacetate  (cytosol)
   Genes: KDHFCO_03370

3. (S)-malate hydro-lyase (fumarate-forming) (rxn00799_c0), EC 4.2.1.2
   L-Malate <-> H2O + Fumarate  (cytosol)

4. fumarate reductase (rxn08527_c0), EC 1.3.5.1
   Fumarate + Menaquinol 8 -> Succinate + Menaquinone 8  (cytosol)
   Genes: KDHFCO_02040 and KDHFCO_07510

5. succinate dehydrogenase (menaquinol 7:0 proton) (rxn13706_c0), EC 1.3.5.1
   Fumarate [cytosol] + mql7 [extracellular space] <-> Succinate [cytosol] + Menaquinone 7 [extracellular space]
   Genes: KDHFCO_02040 and KDHFCO_07510

6. fumarate reductase (rxn08528_c0), EC 1.3.5.1
   Fumarate + 2-Demethylmenaquinol 8 -> Succinate + 2-Demethylmenaquinone 8  (cytosol)
   Genes: KDHFCO_02040 and KDHFCO_07510

7. succinate dehydrogenase (methylmenaquinol 7: 0proton) (rxn13707_c0), EC 1.3.5.1
   Fumarate [cytosol] + methymenaquinol 7 [extracellular space] -> Succinate [cytosol] + methylmenaquinone 7 [extracellular space]
   Genes: KDHFCO_02040 and KDHFCO_07510

8. 3-Mercaptolactate:NAD+ oxidoreductase (rxn02228_c0), EC 1.1.1.27
   NAD + 3-Mercaptolactate <-> H+ + NADH + Mercaptopyruvate  (cytosol)
   Genes: KDHFCO_02065 or KDHFCO_02475 or KDHFCO_05870 or KDHFCO_07460

9. methylmalonyl-CoA carboxy-lyase (rxn15539_c0), EC 4.1.1.9
   H+ + L-methylmalonyl-CoA -> CO2 + Propionyl-CoA  (cytosol)
   Genes: KDHFCO_09245